SRR9206141.asm1 (Gibbons-Lab/2021_microbiome_course_data): Starch and sucrose metabolism
Organism: an organism or community that the file does not name
5 reactions and 7 genes.
The model file names no subsystems; reactions are grouped by the subsystem or pathway that their identifiers have in BiGG, VMH, KEGG or MetaCyc, so a group may be only a fragment of its pathway.

1. Beta-glucosidase (BGLA), EC 3.2.1.21, 3.2.1.74
   Cellobiose + H2O <-> 2 D-Glucose  (cytosol)
   Genes: k141_32_33 or k141_54_147

2. Maltose 6  phosphate glucosidase (MAL6PG), EC 3.2.1.122
   H2O + Maltose 6'-phosphate <-> D-Glucose 6-phosphate + D-Glucose  (cytosol)

3. Beta-glucoside kinase (BGLK)
   ATP + Cellobiose + H2O -> ADP + D-Glucose 6-phosphate + D-Glucose + H+  (cytosol)
   Genes: k141_24_36

4. Alpha glucosidase (MALT), EC 3.2.1.20
   H2O + Maltose -> 2 D-Glucose  (cytosol)
   Genes: k141_36_105 or k141_56_14 or k141_56_20

5. PGMT_2
   Beta D Glucose 1 phosphate -> D-Glucose 6-phosphate  (cytosol)
   Genes: k141_143_54

Genes: k141_32_33, k141_54_147, k141_24_36, k141_36_105, k141_56_14, k141_56_20, k141_143_54